A KEGG organism pathway
Organism: Mesomycoplasma hyopneumoniae 168-L (Prokaryotes > Bacteria > Mycoplasmatota > Mesomycoplasma)
Derived from the reference map by orthology, which does not show that the pathway is active here.

Genes:
- MHP168L_128: Preprotein translocase SecY subunit [K03076]
- MHP168L_646: preprotein translocase subunit SecE [K03073]
- MHP168L_709: hypothetical protein [K03075]
- MHP168L_259: Protein-export membrane protein secD [K12257]
- MHP168L_705: hypothetical protein [K03217]
- MHP168L_088: Protein translocase subunit secA [K03070; EC 7.4.2.8]
- MHP168L_057: Signal recognition particle protein [K03106; EC 3.6.5.4]
- MHP168L_023: signal peptidase I [K03100; EC 3.4.21.89]
- MHP168L_027: Lipoprotein signal peptidase [K03101; EC 3.4.23.36]

The pathway described above: Protein export - Mesomycoplasma hyopneumoniae 168-L
KEGG pathway mhyl03060
Class: Genetic Information Processing > Folding, sorting and degradation
